Path2Models BMID000000140853: Glycolysis / Gluconeogenesis
Organism: Solibacter usitatus (strain Ellin6076)
43 reactions and 88 genes.
The model assigns no subsystems; reactions are grouped by the KEGG pathway of their KEGG reaction, so a group may be only a fragment of its pathway. Arrows are two-way because the pipeline did not curate directions.

1. D-fructose-1,6-bisphosphate D-glyceraldehyde-3-phosphate-lyase (glycerone-phosphate-forming) (MNXR2184_i), EC 4.1.2.13
   D-fructofuranose 1,6-bisphosphate(4-) ⇌ D-glyceraldehyde 3-phosphate + glycerone phosphate  (intracellular)
   Genes: Acid_3936 or MetaCyc_GHSK_3969_MONOMER

2. D-glyceraldehyde-3-phosphate:NAD+ oxidoreductase (phosphorylating) (MNXR2549_i), EC 1.2.1.12, 1.2.1.13, 1.2.1.59
   H(+) + NADH(2-) + 3-phosphonato-D-glyceroyl phosphate(4-) ⇌ D-glyceraldehyde 3-phosphate + NAD(+) + phosphate  (intracellular)
   Genes: Acid_7375 or MetaCyc_GHSK_7426_MONOMER

3. D-glyceraldehyde-3-phosphate aldose-ketose-isomerase (MNXR5115_i), EC 5.3.1.1
   glycerone phosphate ⇌ D-glyceraldehyde 3-phosphate  (intracellular)
   Genes: Acid_6502 or MetaCyc_GHSK_6551_MONOMER

4. D-glyceraldehyde-3-phosphate:NADP+ oxidoreductase (phosphorylating) (MNXR2550_i), EC 1.2.1.13, 1.2.1.59
   H(+) + 3-phosphonato-D-glyceroyl phosphate(4-) + NADPH ⇌ NADP(+) + D-glyceraldehyde 3-phosphate + phosphate  (intracellular)
   Genes: Acid_7375

5. D-glyceraldehyde-3-phosphate:ferredoxin oxidoreductase (MNXR8399_i), EC 1.2.7.5, 1.2.7.6
   2 H(+) + 3-phospho-D-glycerate + 2 reduced ferredoxin ⇌ 2 oxidized ferredoxin + H2O + D-glyceraldehyde 3-phosphate  (intracellular)

6. pyruvate:ferredoxin 2-oxidoreductase (CoA-acetylating) (MNXR56605_i), EC 1.2.7.-, 1.2.7.1
   H(+) + CO(2) + reduced ferredoxin + acetyl-CoA(4-) ⇌ CoA + oxidized ferredoxin + pyruvate  (intracellular)
   Genes: Acid_0352 or Acid_0912 or Acid_5391 or Acid_6996

7. pyruvate:thiamin diphosphate acetaldehydetransferase (decarboxylating) (MNXR59103_i), EC 1.2.4.1, 2.2.1.6, 4.1.1.1
   H(+) + H(+) + pyruvate + Thiamine diphosphate ⇌ CO(2) + 2-Hydroxyethyl-ThPP  (intracellular)
   Genes: Acid_0352 or Acid_5391 or Acid_0179 or Acid_0180 or Acid_2243 or Acid_3099 or Acid_6848 or Acid_7276 or Acid_0912 or MetaCyc_GHSK_5432_MONOMER or MetaCyc_GHSK_356_MONOMER or MetaCyc_GHSK_2967_MONOMER

8. R03270 (MNXR59470_i), EC 1.2.4.1
   H(+) + [Dihydrolipoyllysine-residue acetyltransferase] S-acetyldihydrolipoyllysine + Thiamine diphosphate ⇌ 2-Hydroxyethyl-ThPP + Enzyme N6-(lipoyl)lysine  (intracellular)
   Genes: Acid_0352 or Acid_5391 or Acid_0912

9. enzyme N6-(dihydrolipoyl)lysine:NAD+ oxidoreductase (MNXR60456_i), EC 1.8.1.4
   H(+) + NADH(2-) + Enzyme N6-(lipoyl)lysine ⇌ dihydrolipoylprotein + NAD(+)  (intracellular)
   Genes: Acid_0912 or Acid_0914 or Acid_1872 or Acid_5307 or Acid_6987 or Acid_6988 or Acid_6989 or Acid_6990 or Acid_7692 or Acid_7693 or Acid_0353 or Acid_2937 or Acid_3687 or Acid_0352 or Acid_5391

10. acetyl-CoA:enzyme N6-(dihydrolipoyl)lysine S-acetyltransferase (MNXR15075_i), EC 2.3.1.12
   dihydrolipoylprotein + acetyl-CoA(4-) ⇌ CoA + [Dihydrolipoyllysine-residue acetyltransferase] S-acetyldihydrolipoyllysine  (intracellular)
   Genes: Acid_0352 or Acid_0912 or Acid_5391

11. Acetaldehyde:NAD+ oxidoreductase (MNXR657_i), EC 1.17.1.4, 1.2.1.18, 1.2.1.19, 1.2.1.21, 1.2.1.22, 1.2.1.24, 1.2.1.28, 1.2.1.3, 1.2.1.31, 1.2.1.32, 1.2.1.36, 1.2.1.39, 1.2.1.41, 1.2.1.46, 1.2.1.47, 1.2.1.48, 1.2.1.5, 1.2.1.69, 1.2.1.8, 1.5.1.12
   H2O + acetaldehyde + NAD(+) ⇌ 2 H(+) + NADH(2-) + acetate  (intracellular)
   Genes: Acid_0968 or Acid_1786 or Acid_5088 or MetaCyc_GHSK_386_MONOMER or MetaCyc_GHSK_973_MONOMER or MetaCyc_GHSK_1345_MONOMER or MetaCyc_GHSK_2101_MONOMER or MetaCyc_GHSK_5129_MONOMER or MetaCyc_GHSK_6587_MONOMER

12. Acetate:CoA ligase (AMP-forming) (MNXR453_i), EC 6.2.1.1
   diphosphate(3-) + AMP + acetyl-CoA(4-) ⇌ CoA + acetate + ATP  (intracellular)
   Genes: Acid_6589 or Acid_7846 or Acid_7927 or MetaCyc_GHSK_7980_MONOMER

13. Acetaldehyde:NADP+ oxidoreductase (MNXR658_i), EC 1.2.1.3, 1.2.1.4, 1.2.1.5
   H2O + NADP(+) + acetaldehyde ⇌ 2 H(+) + acetate + NADPH  (intracellular)
   Genes: Acid_0968 or Acid_1786 or Acid_5088

14. Acetate:CoA ligase (ADP-forming) (MNXR9724_i), EC 6.2.1.13
   CoA + acetate + ATP ⇌ acetyl-CoA(4-) + ADP + phosphate  (intracellular)
   Genes: Acid_6589 or Acid_7846 or Acid_7927

15. ethanol:NAD+ oxidoreductase (MNXR648_i), EC 1.1.1.1, 1.1.1.6, 1.1.1.71, 1.1.1.78
   H(+) + NADH(2-) + acetaldehyde ⇌ ethanol + NAD(+)  (intracellular)
   Genes: Acid_1558 or Acid_5165 or Acid_7928 or Acid_6912 or MetaCyc_GHSK_386_MONOMER

16. ethanol:cytochrome c oxidoreductase (MNXR59803_i), EC 1.1.2.8
   2 H(+) + 2 ferrocytochrome c + acetaldehyde ⇌ 2 ferricytochrome c + ethanol  (intracellular)
   Genes: Acid_6912 or Acid_1558 or Acid_5165 or Acid_7928

17. Ethanol:NADP+ oxidoreductase (MNXR649_i), EC 1.1.1.1, 1.1.1.184, 1.1.1.191, 1.1.1.2, 1.1.1.21, 1.1.1.215, 1.1.1.263, 1.1.1.265, 1.1.1.283, 1.1.1.71, 1.1.1.72, 1.1.1.79, 1.1.1.91
   H(+) + NADPH + acetaldehyde ⇌ ethanol + NADP(+)  (intracellular)
   Genes: Acid_1558 or Acid_5165 or Acid_6912 or Acid_7928

18. ethanol:cytochrome c oxidoreductase (MNXR61040_i), EC 1.1.2.7
   2 H(+) + 2 a reduced cytochrome cL + acetaldehyde ⇌ ethanol + 2 Cytochrome cL  (intracellular)
   Genes: Acid_1558 or Acid_5165 or Acid_6912 or Acid_7928

19. (S)-Lactate:NAD+ oxidoreductase (MNXR3215_i), EC 1.1.1.27
   H(+) + NADH(2-) + pyruvate ⇌ (S)-lactate + NAD(+)  (intracellular)
   Genes: MetaCyc_GHSK_1564_MONOMER

20. ATP:oxaloacetate carboxy-lyase (transphosphorylating;phosphoenolpyruvate-forming) (MNXR4383_i), EC 4.1.1.49
   CO(2) + ADP + phosphoenolpyruvate ⇌ ATP + oxaloacetate  (intracellular)
   Genes: Acid_1079 or Acid_3468 or MetaCyc_GHSK_1090_MONOMER or MetaCyc_GHSK_3499_MONOMER

21. GTP:oxaloacetate carboxy-lyase (adding GTP;phosphoenolpyruvate-forming) (MNXR55831_i), EC 4.1.1.32
   H(+) + oxaloacetate + GTP ⇌ CO(2) + GDP(2-) + phosphoenolpyruvate  (intracellular)
   Genes: Acid_1079 or Acid_3468

22. ITP:oxaloacetate carboxy-lyase (adding ITP; phosphoenolpyruvate-forming) (MNXR57656_i), EC 4.1.1.32, 4.1.1.49
   H(+) + CO(2) + phosphoenolpyruvate + IDP ⇌ ITP(3-) + oxaloacetate  (intracellular)
   Genes: Acid_1079 or Acid_3468

23. ATP:pyruvate 2-O-phosphotransferase (MNXR4545_i), EC 2.7.1.40
   pyruvate + ATP ⇌ H(+) + ADP + phosphoenolpyruvate  (intracellular)
   Genes: Acid_5001 or Acid_3376 or MetaCyc_GHSK_5042_MONOMER

24. 2-phospho-D-glycerate hydro-lyase (phosphoenolpyruvate-forming) (MNXR1898_i), EC 4.2.1.11
   H2O + phosphoenolpyruvate ⇌ 2-phospho-D-glycerate  (intracellular)
   Genes: Acid_4373 or MetaCyc_GHSK_4409_MONOMER

25. 2-Phospho-D-glycerate 2,3-phosphomutase (MNXR4195_i), EC 5.4.2.1, 5.4.2.4
   3-phospho-D-glycerate ⇌ 2-phospho-D-glycerate  (intracellular)
   Genes: Acid_4374 or Acid_7225 or MetaCyc_GHSK_3047_MONOMER or MetaCyc_GHSK_7276_MONOMER or MetaCyc_GHSK_4410_MONOMER

26. ATP:D-fructose-6-phosphate 1-phosphotransferase (MNXR39694_i), EC 2.7.1.11
   H(+) + D-fructofuranose 1,6-bisphosphate(4-) + ADP ⇌ ATP + beta-D-fructofuranose 6-phosphate(2-)  (intracellular)
   Genes: Acid_4739 or Acid_7175 or MetaCyc_GHSK_4777_MONOMER

27. D-Fructose-1,6-bisphosphate 1-phosphohydrolase (MNXR39683_i), EC 3.1.3.11
   H2O + D-fructofuranose 1,6-bisphosphate(4-) ⇌ beta-D-fructofuranose 6-phosphate(2-) + phosphate  (intracellular)
   Genes: Acid_7175 or Acid_4739 or MetaCyc_GHSK_7226_MONOMER

28. alpha-D-Glucose 6-phosphate ketol-isomerase (MNXR35757_i), EC 5.3.1.9
   beta-D-fructofuranose 6-phosphate(2-) ⇌ alpha-D-glucose 6-phosphate(2-)  (intracellular)
   Genes: Acid_1923 or MetaCyc_GHSK_1946_MONOMER

29. alpha-D-Glucose 1-phosphate 1,6-phosphomutase (MNXR34277_i), EC 5.4.2.10, 5.4.2.2, 5.4.2.5, 5.4.2.6, 5.4.2.8
   alpha-D-glucose 6-phosphate(2-) ⇌ alpha-D-glucose 1-phosphate(2-)  (intracellular)
   Genes: Acid_2893 or Acid_3937 or Acid_6473 or MetaCyc_GHSK_2922_MONOMER or MetaCyc_GHSK_3970_MONOMER

30. alpha-D-Glucose 6-phosphate ketol-isomerase (MNXR6501_i), EC 5.1.3.15, 5.3.1.9
   alpha-D-glucose 6-phosphate(2-) ⇌ beta-D-glucose 6-phosphate(2-)  (intracellular)
   Genes: Acid_1923 or Acid_7259

31. D-glucose-6-phosphate aldose-ketose-isomerase (MNXR31472_i), EC 5.3.1.9
   beta-D-fructofuranose 6-phosphate(2-) ⇌ beta-D-glucose 6-phosphate(2-)  (intracellular)
   Genes: Acid_1923 or MetaCyc_GHSK_1946_MONOMER

32. ATP:beta-D-glucose 6-phosphotransferase (MNXR5673_i), EC 2.7.1.1, 2.7.1.2
   H(+) + beta-D-glucose 6-phosphate(2-) + ADP ⇌ beta-D-glucose + ATP  (intracellular)
   Genes: Acid_0682 or Acid_0809 or Acid_2864 or MetaCyc_GHSK_687_MONOMER or MetaCyc_GHSK_814_MONOMER or MetaCyc_GHSK_2893_MONOMER

33. D-glucose 1-epimerase (MNXR6549_i), EC 5.1.3.3
   beta-D-glucose ⇌ alpha-D-glucose  (intracellular)
   Genes: Acid_1458 or MetaCyc_GHSK_5039_MONOMER or MetaCyc_GHSK_7310_MONOMER or MetaCyc_GHSK_1472_MONOMER

34. ATP:alpha-D-glucose 6-phosphotransferase (MNXR14890_i), EC 2.7.1.1, 2.7.1.2
   H(+) + alpha-D-glucose 6-phosphate(2-) + ADP ⇌ ATP + alpha-D-glucose  (intracellular)
   Genes: Acid_0682 or Acid_0809 or Acid_2864

35. alpha-D-Glucose 6-phosphate phosphohydrolase (MNXR14892_i), EC 3.1.3.9
   H2O + alpha-D-glucose 6-phosphate(2-) ⇌ phosphate + alpha-D-glucose  (intracellular)
   Genes: Acid_0682 or Acid_0809 or Acid_2864

36. Polyphosphate:D-glucose 6-phosphotransferase (MNXR14977_i), EC 2.7.1.63
   an oligophosphate + alpha-D-glucose ⇌ an oligophosphate + alpha-D-glucose 6-phosphate(2-)  (intracellular)
   Genes: Acid_0682 or Acid_0809 or Acid_2864

37. Polyphosphate:D-glucose 6-phosphotransferase (MNXR14975_i), EC 2.7.1.63
   beta-D-glucose + an oligophosphate ⇌ an oligophosphate + beta-D-glucose 6-phosphate(2-)  (intracellular)
   Genes: Acid_0682 or Acid_0809 or Acid_2864

38. Arbutin 6-phosphate glucohydrolase (MNXR15930_i), EC 3.2.1.86
   H2O + arbutin 6-phosphate ⇌ hydroquinone + beta-D-glucose 6-phosphate(2-)  (intracellular)
   Genes: Acid_1925

39. Salicin 6-phosphate glucohydrolase (MNXR54928_i), EC 3.2.1.86
   H2O + salicin-6-phosphate ⇌ salicyl alcohol + beta-D-glucose 6-phosphate(2-)  (intracellular)
   Genes: Acid_1925

40. ADP:D-glucose 6-phosphotransferase (MNXR18585_i), EC 2.7.1.147
   H(+) + AMP + beta-D-glucose 6-phosphate(2-) ⇌ beta-D-glucose + ADP  (intracellular)
   Genes: Acid_0682 or Acid_0809 or Acid_2864

41. ADP:D-glucose 6-phosphotransferase (MNXR18584_i), EC 2.7.1.147
   H(+) + AMP + alpha-D-glucose 6-phosphate(2-) ⇌ ADP + alpha-D-glucose  (intracellular)
   Genes: Acid_0682 or Acid_0809 or Acid_2864

42. ADP:D-fructose-6-phosphate 1-phosphotransferase (MNXR39702_i), EC 2.7.1.146
   H(+) + AMP + D-fructofuranose 1,6-bisphosphate(4-) ⇌ ADP + beta-D-fructofuranose 6-phosphate(2-)  (intracellular)
   Genes: Acid_4739 or Acid_7175

43. ATP:3-phospho-D-glycerate 1-phosphotransferase (MNXR4189_i), EC 2.7.2.3
   3-phosphonato-D-glyceroyl phosphate(4-) + ADP ⇌ 3-phospho-D-glycerate + ATP  (intracellular)
   Genes: Acid_4421 or MetaCyc_GHSK_4457_MONOMER